MetaCyc:plaunotol biosynthesis in an organism or community that the file does not name
Subsystem of Model Exported from COBRA Toolbox (emilpaulitz/PCM), a genome-scale metabolic model of an organism or community that the file does not name. It holds 12 reactions and 6 genes.

1. geranylgeranyl pyrophosphate synthetase d0, EC 2.5.1.29
   [PR0101] Isopentenyl_diphosphate + [PR010301] trans_trans-Farnesyl_diphosphate + 8.16919 prot_G00651 -> Diphosphate, Pyrophosphate + Geranylgeranyl_diphosphate  (chloroplast)
   Genes: ATIshikawa_3G23620
   Rhea 17653, 17654; KEGG R02061; MetaNetX MNXR198305

2. geranylgeranyl_pyrophosphate_synthetase_d0 (reversible), EC 2.5.1.29
   Diphosphate, Pyrophosphate + Geranylgeranyl_diphosphate + 8.16919 prot_G00651 -> [PR0101] Isopentenyl_diphosphate + [PR010301] trans_trans-Farnesyl_diphosphate  (chloroplast)
   Genes: ATIshikawa_3G23620
   Rhea 17653, 17654; KEGG R02061; MetaNetX MNXR198305

3. geranylgeranyl pyrophosphate synthetase d0, EC 2.5.1.29
   [PR0101] Isopentenyl_diphosphate + [PR010301] trans_trans-Farnesyl_diphosphate + 8.18838 prot_G00827 -> Diphosphate, Pyrophosphate + Geranylgeranyl_diphosphate  (chloroplast)
   Genes: ATIshikawa_3G39010
   Rhea 17653, 17654; KEGG R02061; MetaNetX MNXR198305

4. geranylgeranyl_pyrophosphate_synthetase_d0 (reversible), EC 2.5.1.29
   Diphosphate, Pyrophosphate + Geranylgeranyl_diphosphate + 8.18838 prot_G00827 -> [PR0101] Isopentenyl_diphosphate + [PR010301] trans_trans-Farnesyl_diphosphate  (chloroplast)
   Genes: ATIshikawa_3G39010
   Rhea 17653, 17654; KEGG R02061; MetaNetX MNXR198305

5. geranylgeranyl pyrophosphate synthetase d0, EC 2.5.1.29
   [PR0101] Isopentenyl_diphosphate + [PR010301] trans_trans-Farnesyl_diphosphate + 8.45076 prot_G01064 -> Diphosphate, Pyrophosphate + Geranylgeranyl_diphosphate  (chloroplast)
   Genes: ATIshikawa_4G44310
   Rhea 17653, 17654; KEGG R02061; MetaNetX MNXR198305

6. geranylgeranyl_pyrophosphate_synthetase_d0 (reversible), EC 2.5.1.29
   Diphosphate, Pyrophosphate + Geranylgeranyl_diphosphate + 8.45076 prot_G01064 -> [PR0101] Isopentenyl_diphosphate + [PR010301] trans_trans-Farnesyl_diphosphate  (chloroplast)
   Genes: ATIshikawa_4G44310
   Rhea 17653, 17654; KEGG R02061; MetaNetX MNXR198305

7. geranylgeranyl pyrophosphate synthetase d0, EC 2.5.1.29
   [PR0101] Isopentenyl_diphosphate + [PR010301] trans_trans-Farnesyl_diphosphate + 11.6275 prot_Q76FS5 -> Diphosphate, Pyrophosphate + Geranylgeranyl_diphosphate  (chloroplast)
   Genes: At1g17050
   Rhea 17653, 17654; KEGG R02061; MetaNetX MNXR198305

8. geranylgeranyl_pyrophosphate_synthetase_d0 (reversible), EC 2.5.1.29
   Diphosphate, Pyrophosphate + Geranylgeranyl_diphosphate + 11.6275 prot_Q76FS5 -> [PR0101] Isopentenyl_diphosphate + [PR010301] trans_trans-Farnesyl_diphosphate  (chloroplast)
   Genes: At1g17050
   Rhea 17653, 17654; KEGG R02061; MetaNetX MNXR198305

9. geranylgeranyl pyrophosphate synthetase d0, EC 2.5.1.29
   [PR0101] Isopentenyl_diphosphate + [PR010301] trans_trans-Farnesyl_diphosphate + 11.2293 prot_Q8S948 -> Diphosphate, Pyrophosphate + Geranylgeranyl_diphosphate  (chloroplast)
   Genes: At1g78510
   Rhea 17653, 17654; KEGG R02061; MetaNetX MNXR198305

10. geranylgeranyl_pyrophosphate_synthetase_d0 (reversible), EC 2.5.1.29
   Diphosphate, Pyrophosphate + Geranylgeranyl_diphosphate + 11.2293 prot_Q8S948 -> [PR0101] Isopentenyl_diphosphate + [PR010301] trans_trans-Farnesyl_diphosphate  (chloroplast)
   Genes: At1g78510
   Rhea 17653, 17654; KEGG R02061; MetaNetX MNXR198305

11. geranylgeranyl pyrophosphate synthetase d0, EC 2.5.1.29
   [PR0101] Isopentenyl_diphosphate + [PR010301] trans_trans-Farnesyl_diphosphate + 8.45076 prot_G01064 + 7.39722 prot_G01126 -> Diphosphate, Pyrophosphate + Geranylgeranyl_diphosphate  (chloroplast)
   Genes: ATIshikawa_4G44310 and ATIshikawa_4G45910
   Rhea 17653, 17654; KEGG R02061; MetaNetX MNXR198305

12. geranylgeranyl_pyrophosphate_synthetase_d0 (reversible), EC 2.5.1.29
   Diphosphate, Pyrophosphate + Geranylgeranyl_diphosphate + 8.45076 prot_G01064 + 7.39722 prot_G01126 -> [PR0101] Isopentenyl_diphosphate + [PR010301] trans_trans-Farnesyl_diphosphate  (chloroplast)
   Genes: ATIshikawa_4G44310 and ATIshikawa_4G45910
   Rhea 17653, 17654; KEGG R02061; MetaNetX MNXR198305

Genes: ATIshikawa_3G23620, ATIshikawa_3G39010, ATIshikawa_4G44310, At1g17050, At1g78510, ATIshikawa_4G45910